2585117.3 (emmamglass/ProbioticsAndWomensHealth): Chloroalkane and chloroalkene degradation
Organism: Alistipes onderdonkii subsp. vulgaris
4 reactions and 6 genes.
The model file names no subsystems; reactions are grouped by the subsystem or pathway that their identifiers have in BiGG, VMH, KEGG or MetaCyc, so a group may be only a fragment of its pathway.
Gene identifiers with a prefix, such as aok:A3BBH6_04650, appear to be sequence matches in KEGG and can belong to other species.

- cis-3-Chloro-2-propene-1-ol + NAD <-> cis-3-Chloroallyl aldehyde + NADH + H+ in the cytosol. cis-3-Chloro-2-propene-1-ol:NAD+ oxidoreductase (EC 1.1.1.1), encoded by aok:A3BBH6_04650 or mmp:MMP0802.
- H2O + cis-3-Chloroallyl aldehyde -> cis-3-Chloroacrylic acid + 3 H+ in the cytosol. rxn06890 (EC 1.2.1.3), encoded by sld:T261_0279.
- Ethyne + H2O + ATP + H+ + Reducedferredoxin <-> Ethylene + ADP + Phosphate + Oxidizedferredoxin in the cytosol. Reduced Ferredoxin:Acetylene Oxidoreductase (Atp-Hydrolysing) (EC 1.18.6.1), encoded by mey:TM49_15590 or rto:RTO_03610 or mzi:HWN40_01995.
- 2-Chloroethanal + H2O + NAD <-> Chloroacetic acid + NADH + 2 H+ in the cytosol. Chloroacetaldehyde:NAD+ oxidoreductase (EC 1.2.1.-, 1.2.1.3), encoded by sld:T261_0279.

Genes: aok:A3BBH6_04650, mmp:MMP0802, mey:TM49_15590, rto:RTO_03610, mzi:HWN40_01995, sld:T261_0279